One subsystem of blankName (saracardoso/Metabolic_Models), a genome-scale metabolic model of Homo sapiens: 33 reactions and 16 genes.

1. MAR01847, EC 3.1.6.2
   H2O + sulfoglycolithocholate => glycolithocholate + H+ + sulfate  (cytosol)
   Genes: STS
   Evidence: PMID 1606923, 10049998 Closed in the default model.

2. MAR01848, EC 6.2.1.7
   AMP + choloyl-CoA + PPi <=> ATP + cholate + CoA  (endoplasmic reticulum)
   Genes: SLC27A5 or SLC27A2
   Evidence: PMID 10749848, 10884298, 438652

3. MAR01875
   cholate [extracellular] + GSH [cytosol] + HCO3- [cytosol] <=> cholate [cytosol] + GSH [extracellular] + HCO3- [extracellular]
   Genes: SLC7A9 or SLCO1A2 or SLCO1B3
   Evidence: PMID 11076394, 11076396, 14579113

4. MAR01880
   cholate [extracellular] + glutathionyl-leukotriene C4 [cytosol] + HCO3- [cytosol] <=> cholate [cytosol] + glutathionyl-leukotriene C4 [extracellular] + HCO3- [extracellular]
   Genes: SLC7A9 or SLCO1A2 or SLCO1B3
   Evidence: PMID 11076394, 11076396, 14579113

5. MAR01881
   cholate [extracellular] + HCO3- [cytosol] + S-glutathionyl-2-4-dinitrobenzene [cytosol] <=> cholate [cytosol] + HCO3- [extracellular] + S-glutathionyl-2-4-dinitrobenzene [extracellular]
   Genes: SLC7A9 or SLCO1A2 or SLCO1B3
   Evidence: PMID 11076394, 11076396, 14579113

6. MAR01882
   cholate [extracellular] + HCO3- [cytosol] + S-glutathionyl-ethacrynic acid [cytosol] <=> cholate [cytosol] + HCO3- [extracellular] + S-glutathionyl-ethacrynic acid [extracellular]
   Genes: SLC7A9 or SLCO1A2 or SLCO1B3
   Evidence: PMID 11076394, 11076396, 14579113

7. MAR01876
   glycocholate [extracellular] + GSH [cytosol] + HCO3- [cytosol] <=> glycocholate [cytosol] + GSH [extracellular] + HCO3- [extracellular]
   Genes: SLC7A9 or SLCO1A2 or SLCO1B3
   Evidence: PMID 11076394, 11076396, 14579113

8. MAR01868
   ATP [cytosol] + glycocholate [cytosol] + H2O [cytosol] => ADP [cytosol] + glycocholate [extracellular] + H+ [cytosol] + Pi [cytosol]
   Genes: ABCB11 or ABCC3 or ABCC4 or SLC51A or SLC51B or ABCC11
   Evidence: PMID 12663868, 17404808, 11076396 Closed in the default model.

9. MAR01862
   glycocholate [extracellular] + Na+ [extracellular] => glycocholate [cytosol] + Na+ [cytosol]
   Genes: SLC10A1 or SLC10A2
   Evidence: PMID 15297262 Closed in the default model.

10. MAR01883
   glutathionyl-leukotriene C4 [cytosol] + glycocholate [extracellular] + HCO3- [cytosol] <=> glutathionyl-leukotriene C4 [extracellular] + glycocholate [cytosol] + HCO3- [extracellular]
   Genes: SLC7A9 or SLCO1A2 or SLCO1B3
   Evidence: PMID 11076394, 11076396, 14579113

11. MAR01886
   chenodiol [extracellular] + glutathionyl-leukotriene C4 [cytosol] + HCO3- [cytosol] <=> chenodiol [cytosol] + glutathionyl-leukotriene C4 [extracellular] + HCO3- [extracellular]
   Genes: SLC7A9 or SLCO1A2 or SLCO1B3
   Evidence: PMID 11076394, 11076396, 14579113

12. MAR01853
   ATP [cytosol] + chenodiol [cytosol] + H2O [cytosol] => ADP [cytosol] + chenodiol [extracellular] + H+ [cytosol] + Pi [cytosol]
   Genes: ABCC2 or ABCC1
   Evidence: PMID 14716480, 15209530, 15297262 Closed in the default model.

13. MAR01864
   chenodiol [extracellular] + 2 Na+ [extracellular] => chenodiol [cytosol] + 2 Na+ [cytosol]
   Genes: SLC10A1 or SLC10A2
   Evidence: PMID 11076396, 11819755, 17404808, 6384004 Closed in the default model.

14. MAR01887
   chenodiol [extracellular] + HCO3- [cytosol] + S-glutathionyl-2-4-dinitrobenzene [cytosol] <=> chenodiol [cytosol] + HCO3- [extracellular] + S-glutathionyl-2-4-dinitrobenzene [extracellular]
   Genes: SLC7A9 or SLCO1A2 or SLCO1B3
   Evidence: PMID 11076394, 11076396, 14579113

15. MAR01888
   chenodiol [extracellular] + HCO3- [cytosol] + S-glutathionyl-ethacrynic acid [cytosol] <=> chenodiol [cytosol] + HCO3- [extracellular] + S-glutathionyl-ethacrynic acid [extracellular]
   Genes: SLC7A9 or SLCO1A2 or SLCO1B3
   Evidence: PMID 11076394, 11076396, 14579113

16. MAR01877
   GSH [cytosol] + HCO3- [cytosol] + taurocholate [extracellular] <=> GSH [extracellular] + HCO3- [extracellular] + taurocholate [cytosol]
   Genes: SLC7A9 or SLCO1A2 or SLCO1B3
   Evidence: PMID 11076394, 11076396, 14579113

17. MAR01879
   GSH [cytosol] + HCO3- [cytosol] + taurochenodeoxycholate [extracellular] <=> GSH [extracellular] + HCO3- [extracellular] + taurochenodeoxycholate [cytosol]
   Genes: SLC7A9 or SLCO1A2 or SLCO1B3
   Evidence: PMID 11076394, 11076396, 14579113

18. MAR01884
   glycocholate [extracellular] + HCO3- [cytosol] + S-glutathionyl-2-4-dinitrobenzene [cytosol] <=> glycocholate [cytosol] + HCO3- [extracellular] + S-glutathionyl-2-4-dinitrobenzene [extracellular]
   Genes: SLC7A9 or SLCO1A2 or SLCO1B3
   Evidence: PMID 11076394, 11076396, 14579113

19. MAR01885
   glycocholate [extracellular] + HCO3- [cytosol] + S-glutathionyl-ethacrynic acid [cytosol] <=> glycocholate [cytosol] + HCO3- [extracellular] + S-glutathionyl-ethacrynic acid [extracellular]
   Genes: SLC7A9 or SLCO1A2 or SLCO1B3
   Evidence: PMID 11076394, 11076396, 14579113

20. MAR01889
   glutathionyl-leukotriene C4 [cytosol] + HCO3- [cytosol] + taurocholate [extracellular] <=> glutathionyl-leukotriene C4 [extracellular] + HCO3- [extracellular] + taurocholate [cytosol]
   Genes: SLC7A9 or SLCO1A2 or SLCO1B3
   Evidence: PMID 11076394, 11076396, 14579113

21. MAR01892
   glutathionyl-leukotriene C4 [cytosol] + HCO3- [cytosol] + taurochenodeoxycholate [extracellular] <=> glutathionyl-leukotriene C4 [extracellular] + HCO3- [extracellular] + taurochenodeoxycholate [cytosol]
   Genes: SLC7A9 or SLCO1A2 or SLCO1B3
   Evidence: PMID 11076394, 11076396, 14579113

22. MAR01890
   HCO3- [cytosol] + S-glutathionyl-2-4-dinitrobenzene [cytosol] + taurocholate [extracellular] <=> HCO3- [extracellular] + S-glutathionyl-2-4-dinitrobenzene [extracellular] + taurocholate [cytosol]
   Genes: SLC7A9 or SLCO1A2 or SLCO1B3
   Evidence: PMID 11076394, 11076396, 14579113

23. MAR01891
   HCO3- [cytosol] + S-glutathionyl-ethacrynic acid [cytosol] + taurocholate [extracellular] <=> HCO3- [extracellular] + S-glutathionyl-ethacrynic acid [extracellular] + taurocholate [cytosol]
   Genes: SLC7A9 or SLCO1A2 or SLCO1B3
   Evidence: PMID 11076394, 11076396, 14579113

24. MAR01893
   HCO3- [cytosol] + S-glutathionyl-2-4-dinitrobenzene [cytosol] + taurochenodeoxycholate [extracellular] <=> HCO3- [extracellular] + S-glutathionyl-2-4-dinitrobenzene [extracellular] + taurochenodeoxycholate [cytosol]
   Genes: SLC7A9 or SLCO1A2 or SLCO1B3
   Evidence: PMID 11076394, 11076396, 14579113

25. MAR01894
   HCO3- [cytosol] + S-glutathionyl-ethacrynic acid [cytosol] + taurochenodeoxycholate [extracellular] <=> HCO3- [extracellular] + S-glutathionyl-ethacrynic acid [extracellular] + taurochenodeoxycholate [cytosol]
   Genes: SLC7A9 or SLCO1A2 or SLCO1B3
   Evidence: PMID 11076394, 11076396, 14579113

26. MAR01872
   ATP [cytosol] + H2O [cytosol] + taurochenodeoxycholate [cytosol] => ADP [cytosol] + H+ [cytosol] + Pi [cytosol] + taurochenodeoxycholate [extracellular]
   Genes: ABCB11 or ABCC1 or ABCC3 or ABCC4 or SLC51A or SLC51B
   Evidence: PMID 12663868, 17404808, 11076396 Closed in the default model.

27. MAR01866
   2 Na+ [extracellular] + taurochenodeoxycholate [extracellular] => 2 Na+ [cytosol] + taurochenodeoxycholate [cytosol]
   Genes: SLC10A1 or SLC10A2
   Evidence: PMID 11076396, 11819755, 17404808, 6384004 Closed in the default model.

28. MAR01870
   ATP [cytosol] + H2O [cytosol] + taurocholate [cytosol] => ADP [cytosol] + H+ [cytosol] + Pi [cytosol] + taurocholate [extracellular]
   Genes: ABCB11 or ABCC3 or ABCC4 or SLC51A or SLC51B or ABCC11
   Evidence: PMID 12663868, 17404808, 11076396 Closed in the default model.

29. MAR01865
   2 Na+ [extracellular] + taurocholate [extracellular] => 2 Na+ [cytosol] + taurocholate [cytosol]
   Genes: SLC10A1 or SLC10A2
   Evidence: PMID 11076396, 11819755, 17404808, 6384004 Closed in the default model.

30. MAR01863
   glycocholate [extracellular] + 2 Na+ [extracellular] => glycocholate [cytosol] + 2 Na+ [cytosol]
   Genes: SLC10A1 or SLC10A2
   Evidence: PMID 11076396, 11819755, 17404808, 6384004 Closed in the default model.

31. MAR01896
   ATP [cytosol] + bilirubin-bisglucuronoside [cytosol] + H2O [cytosol] => ADP [cytosol] + bilirubin-bisglucuronoside [extracellular] + H+ [cytosol] + Pi [cytosol]
   Genes: ABCC2 or ABCC1 or ABCC3
   Evidence: PMID 16983557, 16847695 Closed in the default model.

32. MAR01867
   glycochenodeoxycholate [extracellular] + 2 Na+ [extracellular] => glycochenodeoxycholate [cytosol] + 2 Na+ [cytosol]
   Genes: SLC10A1 or SLC10A2
   Evidence: PMID 11076396, 11819755, 17404808, 6384004 Closed in the default model.

33. MAR01874
   ATP [cytosol] + glycochenodeoxycholate [cytosol] + H2O [cytosol] => ADP [cytosol] + glycochenodeoxycholate [extracellular] + H+ [cytosol] + Pi [cytosol]
   Genes: ABCB11 or ABCC3 or ABCC4 or SLC51A or SLC51B
   Evidence: PMID 12663868, 17404808, 11076396 Closed in the default model.

Subsystem: Bile acid recycling